Pyrimidine metabolism in Subdoligranulum variabile DSM 15176
Subsystem of EMBL GEMs Subdoligranulum variabile DSM 15176, a genome-scale metabolic model of Subdoligranulum variabile DSM 15176. It holds 4 reactions and 4 genes.
The model file names no subsystems; reactions are grouped by the subsystem or pathway that their identifiers have in BiGG, VMH, KEGG or MetaCyc, so a group may be only a fragment of its pathway.

1. DCMP deaminase, EC 3.5.4.12
   DCMP + H+ + H2O ⇌ DUMP + Ammonium  (cytosol)
   Genes: WP_007046756.1

2. Pyrimidine-nucleoside phosphorylase (cytosine), EC 2.4.2.2
   Cytosine + Alpha-D-Ribose 1-phosphate → Cytidine + Phosphate  (cytosol)
   Genes: WP_040917683.1

3. ITP:cytidine 5'-phosphotransferase, EC 2.7.1.48
   Cytidine + ITP → CMP + H+ + IDP  (cytosol)
   Genes: WP_007046757.1

4. Uridine kinase (ITP:Uridine), EC 2.7.1.48
   ITP + Uridine → H+ + IDP + UMP  (cytosol)
   Genes: WP_007046567.1 or WP_007046757.1

Genes: WP_007046756.1, WP_007046757.1, WP_040917683.1, WP_007046567.1